One subsystem of Shigella flexneri 2a str. 2457T (cnapy-org/metabolic-pathway-maps), a genome-scale metabolic model of Shigella flexneri 2a str. 2457T: 45 reactions and 23 genes.

- 1,4-alpha-D-glucan [extracellular space] => 1,4-alpha-D-glucan [periplasm]. 1,4-alpha-D-glucan transport via diffusion (extracellular to periplasm) irreversible (EC 2.4.1.161), encoded by lamB.
- N-Acetylneuraminate [extracellular space] <=> N-Acetylneuraminate [periplasm]. N-acetylneuraminate transport via diffusion (extracellular to periplasm), encoded by ompF or yjhA or ompC.
- Adenosine [extracellular space] <=> Adenosine [periplasm]. Adenosine transport via diffusion (extracellular to periplasm), encoded by tsx.
- Adenosylcobalamin [extracellular space] + H+ [periplasm] => Adenosylcobalamin [periplasm] + H+ [cytosol]. Adenosylcobalimin transport via ton system (extermal), encoded by btuB and exbB and tonB and exbD.
- Aerobactin minus Fe3 [periplasm] + H+ [periplasm] => Aerobactin minus Fe3 [extracellular space] + H+ [cytosol]. Aerobactin secretion (to extracellular), no gene assigned.
- Aerobactin [extracellular space] + H+ [periplasm] => Aerobactin [periplasm] + H+ [cytosol]. Aerobactin transport via ton system (extracellular), no gene assigned.
- Cobinamide [extracellular space] + H+ [periplasm] => Cobinamide [periplasm] + H+ [cytosol]. Cobinamide transport via ton system (extermal), encoded by btuB and exbB and tonB and exbD.
- Cob(I)alamin [extracellular space] + H+ [periplasm] => Cob(I)alamin [periplasm] + H+ [cytosol]. Cob(1)alamin transport via ton system (extermal), encoded by btuB and exbB and tonB and exbD.
- Chloramphenicol [periplasm] + H+ [periplasm] => Chloramphenicol [extracellular space] + H+ [cytosol]. Chloramphenicol transport via TolC system, encoded by acrD and acrA and tolC.
- Cu+ [cytosol] + H+ [extracellular space] => Cu+ [extracellular space] + H+ [cytosol]. Copper transport out via proton antiport, encoded by cusB and ylcB and ylcC and ybdE.
- Deoxyadenosine [extracellular space] <=> Deoxyadenosine [periplasm]. Deoxyadenosine transport via diffusion (extracellular to periplasm), encoded by tsx.
- Deoxycytidine [extracellular space] <=> Deoxycytidine [periplasm]. Deoxycytidine transport via diffusion (extracellular to periplasm), encoded by tsx.
- Dodecanoate (n-C12:0) [extracellular space] => Dodecanoate (n-C12:0) [periplasm]. Fatty acid (dodecanoate) transport via facilitated irreversible diffusion (extracellular to periplasm), encoded by fadL.
- Doxorubicin [periplasm] + H+ [periplasm] => Doxorubicin [extracellular space] + H+ [cytosol]. Doxorubicin transport via TolC system, encoded by acrD and acrA and tolC.
- Deoxyuridine [extracellular space] <=> Deoxyuridine [periplasm]. Deoxyuridine transport via diffusion (extracellular to periplasm), encoded by tsx.
- Ferric 2,3-dihydroxybenzoylserine [extracellular space] + H+ [periplasm] => Ferric 2,3-dihydroxybenzoylserine [periplasm] + H+ [cytosol]. Ferric 2,3-dihydroxybenzoylserine transport via ton system (extracellular), encoded by fiu and exbB and tonB and exbD.
- Fe(III)hydroxamate [extracellular space] + H+ [periplasm] => Fe(III)hydroxamate [periplasm] + H+ [cytosol]. Fe(III)hydroxamine transport via ton system (extracellular), encoded by fhuA and exbB and tonB and exbD.
- Ferrichrome [extracellular space] + H+ [periplasm] => Ferrichrome [periplasm] + H+ [cytosol]. Ferrichrome transport via ton system (extracellular), encoded by fhuA and exbB and tonB and exbD.
- Fe-enterobactin [extracellular space] + H+ [periplasm] => Fe-enterobactin [periplasm] + H+ [cytosol]. Fe-enterobactin transport via ton system (extracellular), encoded by fepA and exbB and tonB and exbD.
- Ferroxamine [extracellular space] + H+ [periplasm] => Ferroxamine [periplasm] + H+ [cytosol]. Ferroxamine transport via ton system (extracellular), encoded by fhuA and exbB and tonB and exbD.
- Fusidic acid [periplasm] + H+ [periplasm] => Fusidic acid [extracellular space] + H+ [cytosol]. Fusidic acid transport via TolC system, encoded by acrD and acrA and tolC.
- D-Glucose [extracellular space] <=> D-Glucose [periplasm]. Glucose transport via diffusion (extracellular to periplasm), encoded by phoE or ompF or ompN or ompC.
- D-Glucose [extracellular space] => D-Glucose [periplasm]. Glucose transport via diffusion (extracellular to periplasm), encoded by lamB.
- Guanine [extracellular space] <=> Guanine [periplasm]. Guanine transport via diffusion (extracellular to periplasm), encoded by tsx.
- Hexadecanoate (n-C16:0) [extracellular space] => Hexadecanoate (n-C16:0) [periplasm]. Hexadecanoate transport via facilitated irreversible diffusion (extracellular to periplasm), encoded by fadL.
- Hexadecenoate (n-C16:1) [extracellular space] => Hexadecenoate (n-C16:1) [periplasm]. Hexadecenoate transport via facilitated irreversible diffusion (extracellular to periplasm), encoded by fadL.
- Inosine [extracellular space] <=> Inosine [periplasm]. Inosine transport via diffusion (extracellular to periplasm), encoded by tsx.
- Maltohexaose [extracellular space] => Maltohexaose [periplasm]. Maltohexaose transport via diffusion (extracellular to periplasm) irreversible, encoded by lamB.
- Maltopentaose [extracellular space] => Maltopentaose [periplasm]. MaltopentaoseMaltotriose transport via diffusion (extracellular to periplasm) irreversible, encoded by lamB.
- Maltotriose [extracellular space] => Maltotriose [periplasm]. Maltotriose transport via diffusion (extracellular to periplasm) irreversible, encoded by lamB.
- Maltotetraose [extracellular space] => Maltotetraose [periplasm]. MaltotetraoseMaltotriose transport via diffusion (extracellular to periplasm) irreversible, encoded by lamB.
- Maltose [extracellular space] => Maltose [periplasm]. MaltoseMaltotriose transport via diffusion (extracellular to periplasm) irreversible, encoded by lamB.
- H+ [periplasm] + Minocycline [periplasm] => H+ [cytosol] + Minocycline [extracellular space]. Minocycline transport via TolC system, encoded by acrD and acrA and tolC.
- Myo-Inositol hexakisphosphate [extracellular space] => Myo-Inositol hexakisphosphate [periplasm]. Myo-inositol phosphate transport via diffusion (extracellular to periplasm), no gene assigned.
- Octadecanoate (n-C18:0) [extracellular space] => Octadecanoate (n-C18:0) [periplasm]. Octadecanoate transport via facilitated irreversible diffusion (extracellular to periplasm), encoded by fadL.
- Octadecenoate (n-C18:1) [extracellular space] => Octadecenoate (n-C18:1) [periplasm]. Octadecenoate (n-C18:1) transport via facilitated irreversible diffusion (extracellular to periplasm), encoded by fadL.
- Protoheme [periplasm] => Protoheme [extracellular space]. Protoheme transport irreversible out via diffusion (periplasm to extracellular), no gene assigned.
- Tetradecanoate (n-C14:0) [extracellular space] => Tetradecanoate (n-C14:0) [periplasm]. Tetradecanoate transport via facilitated irreversible diffusion (extracellular to periplasm), encoded by fadL.
- Tetradecenoate (n-C14:1) [extracellular space] => Tetradecenoate (n-C14:1) [periplasm]. Tetradecenoate transport via facilitated irreversible diffusion (extracellular to periplasm), encoded by fadL.
- H+ [periplasm] + Tetracycline [periplasm] => H+ [cytosol] + Tetracycline [extracellular space]. Tetracycline transport via TolC system, encoded by acrD and acrA and tolC.
- Uridine [extracellular space] <=> Uridine [periplasm]. Uridine transport via diffusion (extracellular to periplasm), encoded by tsx.
- Novobiocin [extracellular space] <=> Novobiocin [periplasm]. Novobiocin transport via diffusion (extracellular to periplasm), encoded by thrL.
- H+ [periplasm] + Novobiocin [periplasm] => H+ [cytosol] + Novobiocin [extracellular space]. Novobiocin transport via TolC system, encoded by acrD and acrA and tolC.
- Rifampin [extracellular space] <=> Rifampin [periplasm]. Rifampin transport via diffusion (extracellular to periplasm), encoded by thrL.
- H+ [periplasm] + Rifampin [periplasm] => H+ [cytosol] + Rifampin [extracellular space]. Rifampin transport via TolC system, encoded by acrD and acrA and tolC.

Subsystem: Transport, Outer Membrane